# Cardiolipin Biosynthesis CL(11:0/12:0/12:0/i-19:0) (SMP0183002)

Organism: Homo sapiens
Category: Metabolite Pathway / Metabolic

## Summary
Cardiolipin (CL) is an important component of the inner mitochondrial membrane where it constitutes about 20% of the total lipid composition. It is essential for the optimal function of numerous enzymes that are involved in mitochondrial energy metabolism (Wikipedia). Cardiolipin biosynthesis occurs mainly in the mitochondria, but there also exists an alternative synthesis route for CDP-diacylglycerol that takes place in the endoplasmic reticulum. This second route may supplement this pathway. All membrane-localized enzymes are coloured dark green in the image. First, dihydroxyacetone phosphate (or glycerone phosphate) from glycolysis is used by the cytosolic enzyme glycerol-3-phosphate dehydrogenase [NAD(+)] to synthesize sn-glycerol 3-phosphate. Second, the mitochondrial outer membrane enzyme glycerol-3-phosphate acyltransferase esterifies an acyl-group to the sn-1 position of sn-glycerol 3-phosphate to form 1-acyl-sn-glycerol 3-phosphate (lysophosphatidic acid or LPA). Third, the enzyme 1-acyl-sn-glycerol-3-phosphate acyltransferase converts LPA into phosphatidic acid (PA or 1,2-diacyl-sn-glycerol 3-phosphate) by esterifying an acyl-group to the sn-2 position of the glycerol backbone. PA is then transferred to the inner mitochondrial membrane to continue cardiolipin synthesis. Fourth, magnesium-dependent phosphatidate cytidylyltransferase catalyzes the conversion of PA into CDP-diacylglycerol. Fifth, CDP-diacylglycerol--glycerol-3-phosphate 3-phosphatidyltransferase synthesizes phosphatidylglycerophosphate (PGP). Sixth, phosphatidylglycerophosphatase and protein-tyrosine phosphatase dephosphorylates PGP to form phosphatidylglycerol (PG). Last, cardiolipin synthase catalyzes the synthesis of cardiolipin by transferring a phosphatidyl group from a second CDP-diacylglycerol to PG. It requires a divalent metal cation cofactor.

## Reactions among these elements
1. Dihydroxyacetone phosphate + NADH => Glycerol 3-phosphate + NAD; catalyst: Glycerol-3-phosphate dehydrogenase [NAD(+)], cytoplasmic (GPD1)

## Proteins
Glycerol-3-phosphate dehydrogenase [NAD(+)], cytoplasmic (GPD1, P21695); 1-Acyl-sn-glycerol-3-phosphate acyltransferase epsilon (AGPAT5, Q9NUQ2); Phosphatidate cytidylyltransferase 2 (CDS2, O95674); CDP-diacylglycerol--glycerol-3-phosphate 3-phosphatidyltransferase, mitochondrial (PGS1, Q32NB8); Phosphatidylglycerophosphatase and protein-tyrosine phosphatase 1 (PTPMT1, Q8WUK0); Cardiolipin synthase (CRLS1, Q9UJA2); Glycerol-3-phosphate acyltransferase

## Genes in the diagram
GPAM

## Metabolites
CDP-DG(12:0/i-19:0); Coenzyme A; Cytidine monophosphate; Cytidine triphosphate; Dihydroxyacetone phosphate; Glycerol 3-phosphate; Hydrogen Ion; Lauroyl-CoA; NAD; NADH; PG(16:0/16:0); Phosphate; Pyrophosphate; Undecanoyl-CoA; Water

## References
PMID 16678169, PMID 21173190, PMID 22409430, PMID 16460752, PMID 24549054, PMID 7772607, PMID 14702039, PMID 17974005